Model Exported from COBRA Toolbox (emilpaulitz/PCM): MetaCyc:gamma-glutamyl cycle (plant pathway)
Organism: an organism or community that the file does not name
3 reactions and 4 genes.

1. L-cysteinylglycine dipeptidase (R00899), EC 3.4.11.1, 3.4.11.2, 3.4.11.23, 3.4.13.-
   H2O, water + Cys-Gly -> Glycine + Cysteine  (chloroplast)
   Genes: At4g30910 or At4g30920
   Rhea 28783, 28784; KEGG R00899; MetaNetX MNXR95828
   Note: Imported from aragem model, gpr from Uniprot

2. gamma-L-glutamyl-L-cysteine:glycine ligase (ADP-forming) (R00497), EC 6.3.2.3
   Adenosine 5-triphosphate + Glycine + gamma-L-Glutamyl-L-cysteine -> Adenosine 5-diphosphate + Orthophosphate + Glutathione + 2 H+, proton  (chloroplast)
   Genes: At5g27380
   Rhea 13557, 13558; KEGG R00497; MetaNetX MNXR100450
   Note: Imported from aragem model, gpr from Uniprot

3. L-glutamate:L-cysteine gamma-ligase (ADP-forming) (R00894), EC 6.3.2.2
   Adenosine 5-triphosphate + Glutamate + Cysteine -> Adenosine 5-diphosphate + Orthophosphate + gamma-L-Glutamyl-L-cysteine  (chloroplast)
   Genes: ATSus_1_4G30250
   Rhea 13285, 13286; KEGG R00894; MetaNetX MNXR100074